Pathway: Metabolic pathways - Bdellovibrio sp. ZAP7 (part 5 of 5)
KEGG pathway bdz01100
Organism: Bdellovibrio sp. ZAP7 (Prokaryotes > Bacteria > Bdellovibrionota > Bdellovibrio)
Derived from the reference map by orthology, which does not show that the pathway is active here.

Further reactions:
UDP-glucose <=> alpha,alpha'-Trehalose 6-phosphate. UDP-glucose + alpha-D-Glucose 6-phosphate <=> UDP + alpha,alpha'-Trehalose 6-phosphate (R02737, EC 2.4.1.15). Catalysed by trehalose 6-phosphate synthase/phosphatase: DOM22_11320.
alpha,alpha'-Trehalose 6-phosphate <=> alpha,alpha-Trehalose. alpha,alpha'-Trehalose 6-phosphate + H2O <=> alpha,alpha-Trehalose + Orthophosphate (R02778, EC 3.1.3.12). Catalysed by trehalose 6-phosphate synthase/phosphatase: DOM22_11320.
D-Glucuronolactone <=> D-Glucarate. D-Glucuronolactone + NAD+ + 2 H2O <=> D-Glucarate + NADH + H+ (R02957, EC 1.2.1.3). Catalysed by aldehyde dehydrogenase (NAD+): DOM22_12170.
Indole-3-acetaldehyde <=> Indole-3-acetate. Indole-3-acetaldehyde + NAD+ + H2O <=> Indole-3-acetate + NADH + H+ (R02678, EC 1.2.1.3). Catalysed by aldehyde dehydrogenase (NAD+): DOM22_12170.
3-Hydroxyanthranilate <=> Cinnavalininate. 2 3-Hydroxyanthranilate + 4 Oxygen <=> Cinnavalininate + 2 Superoxide + 2 Hydrogen peroxide + 2 H+ (R02670, EC 1.11.1.21). Catalysed by catalase-peroxidase: katG.
Nicotinate D-ribonucleotide <=> Deamino-NAD+. Deamino-NAD+ + H2O <=> AMP + Nicotinate D-ribonucleotide (R03004, EC 3.6.1.9). Catalysed by nucleoside triphosphate diphosphatase: DOM22_07925.
Nicotinate D-ribonucleoside <=> Nicotinate. Nicotinate D-ribonucleoside + Orthophosphate <=> Nicotinate + alpha-D-Ribose 1-phosphate + H+ (R02295, EC 2.4.2.1). Catalysed by purine-nucleoside phosphorylase: DOM22_19750.
NAD+ <=> NADP+. ATP + NAD+ <=> ADP + NADP+ (R00104, EC 2.7.1.23). Catalysed by NAD+ kinase: DOM22_03375.
NAD+ <=> Nicotinamide. NAD+ + Histone N6-acetyl-L-lysine + H2O <=> Nicotinamide + Histone-L-lysine + O-Acetyl-ADP-ribose + H+ (R10633, EC 2.3.1.286). Catalysed by NAD-dependent protein deacetylase/lipoamidase: DOM22_05840.
NAD+ <=> Nicotinamide. NAD+ + Protein N6-acetyl-L-lysine + H2O <=> Nicotinamide + Protein lysine + O-Acetyl-ADP-ribose + H+ (R10634, EC 2.3.1.286). Catalysed by NAD-dependent protein deacetylase/lipoamidase: DOM22_05840.
dGDP <=> dGTP. dGTP + Pyruvate <=> dGDP + Phosphoenolpyruvate (R01858, EC 2.7.1.40). Catalysed by pyruvate kinase: pyk.
dGDP <=> dGMP. ATP + dGMP <=> ADP + dGDP (R02090, EC 2.7.4.8). Catalysed by guanylate kinase: gmk.
dCDP <=> dCMP. ATP + dCMP <=> ADP + dCDP (R01665, EC 2.7.4.25). Catalysed by CMP/dCMP kinase: cmk.
4-Methyl-2-oxopentanoate <=> L-Leucine. L-Leucine + H2O + NAD+ <=> 4-Methyl-2-oxopentanoate + Ammonia + NADH + H+ (R01088, EC 1.4.1.9). Catalysed by leucine dehydrogenase: DOM22_10185.
Links Enzyme N6-(lipoyl)lysine + 4-Methyl-2-oxopentanoate and [Dihydrolipoyllysine-residue (2-methylpropanoyl)transferase] S-(3-methylbutanoyl)dihydrolipoyllysine. 4-Methyl-2-oxopentanoate + Enzyme N6-(lipoyl)lysine <=> [Dihydrolipoyllysine-residue (2-methylpropanoyl)transferase] S-(3-methylbutanoyl)dihydrolipoyllysine + CO2 (R01702, EC 1.2.4.4). Catalysed by 2-oxoisovalerate dehydrogenase E1 component subunit alpha: DOM22_15430; 2-oxoisovalerate dehydrogenase E1 component subunit beta: DOM22_15425.
L-Alanine <=> L-Aspartate. L-Aspartate <=> L-Alanine + CO2 (R00397, EC 4.1.1.12). Catalysed by aspartate 4-decarboxylase: DOM22_15740.
L-Alanine <=> D-Alanine (R00401, EC 5.1.1.1). Catalysed by alanine racemase: alr (DOM22_03500).
Pyridoxal phosphate <=> Pyridoxamine phosphate. Pyridoxamine phosphate + H2O + Oxygen <=> Pyridoxal phosphate + Ammonia + Hydrogen peroxide (R00277, EC 1.4.3.5). Catalysed by pyridoxamine 5'-phosphate oxidase: pdxH.
O-Phospho-L-serine <=> L-Cysteine. O-Phospho-L-serine + Hydrogen sulfide <=> L-Cysteine + Orthophosphate (R07274, EC 2.5.1.47). Catalysed by cysteine synthase: cysK.
Thymine <=> Thymidine. Thymidine + Orthophosphate <=> Thymine + 2-Deoxy-D-ribose 1-phosphate (R01570, EC 2.4.2.2). Catalysed by pyrimidine-nucleoside phosphorylase: DOM22_19745.
Thymidine <=> dTMP. ATP + Thymidine <=> ADP + dTMP (R01567, EC 2.7.1.21). Catalysed by thymidine kinase: DOM22_17735.
dTTP <=> dTMP. dTTP + H2O <=> dTMP + Diphosphate (R11323, EC 3.6.1.9, 3.6.1.-). Catalysed by nucleoside triphosphate diphosphatase: DOM22_07925; nucleoside triphosphate pyrophosphatase: maf.
3-Hydroxypimeloyl-CoA <=> 3-Oxopimeloyl-CoA. 3-Hydroxypimeloyl-CoA + NAD+ <=> 3-Oxopimeloyl-CoA + NADH + H+ (R05305, EC 1.1.1.35). Catalysed by 3-hydroxyacyl-CoA dehydrogenase / enoyl-CoA hydratase / 3-hydroxybutyryl-CoA epimerase: DOM22_11345.
3-Oxopimeloyl-CoA <=> Glutaryl-CoA. 3-Oxopimeloyl-CoA + CoA <=> Glutaryl-CoA + Acetyl-CoA (R05586, EC 2.3.1.16). Catalysed by acetyl-CoA acyltransferase: DOM22_11350.
Biotin <=> Biotinyl-5'-AMP. ATP + Biotin <=> Diphosphate + Biotinyl-5'-AMP (R01074, EC 6.3.4.15). Catalysed by BirA family transcriptional regulator, biotin operon repressor / biotin---[acetyl-CoA-carboxylase] ligase: DOM22_05985.
Biotinyl-5'-AMP <=> Holo-[carboxylase]. Biotinyl-5'-AMP + Apo-[carboxylase] <=> AMP + Holo-[carboxylase] (R05145, EC 6.3.4.15). Catalysed by BirA family transcriptional regulator, biotin operon repressor / biotin---[acetyl-CoA-carboxylase] ligase: DOM22_05985.
HCO3- <=> CO2. HCO3- + H+ <=> CO2 + H2O (R10092, EC 4.2.1.1). Catalysed by carbonic anhydrase: DOM22_09500, DOM22_12030.
Starch <=> Dextrin. Starch <=> Dextrin + Maltose (R02112, EC 3.2.1.1). Catalysed by alpha-amylase: DOM22_16610.
Maltodextrin <=> Maltose. Maltodextrin + H2O <=> Maltose (R11262, EC 3.2.1.1). Catalysed by alpha-amylase: DOM22_16610.
Maltose <=> D-Glucose. Maltose + H2O <=> 2 D-Glucose (R00028, EC 3.2.1.20). Catalysed by alpha-glucosidase: DOM22_04210.
Tetrahydrobiopterin <=> 4a-Hydroxytetrahydrobiopterin. L-Phenylalanine + Tetrahydrobiopterin + Oxygen <=> L-Tyrosine + 4a-Hydroxytetrahydrobiopterin (R07211, EC 1.14.16.1). Catalysed by phenylalanine-4-hydroxylase: DOM22_18170.
4a-Hydroxytetrahydrobiopterin <=> Dihydrobiopterin. 4a-Hydroxytetrahydrobiopterin <=> Dihydrobiopterin + H2O (R04734, EC 4.2.1.96). Catalysed by 4a-hydroxytetrahydrobiopterin dehydratase: DOM22_15885.
Tetrahydrobiopterin <=> 7,8-Dihydrobiopterin. Tetrahydrobiopterin + NADP+ <=> 7,8-Dihydrobiopterin + NADPH + H+ (R11765, EC 1.5.1.3). Catalysed by dihydrofolate reductase: DOM22_03095.
S-(Hydroxymethyl)glutathione <=> S-Formylglutathione. S-(Hydroxymethyl)glutathione + NAD+ <=> S-Formylglutathione + NADH + H+ (R06983, EC 1.1.1.284). Catalysed by S-(hydroxymethyl)glutathione dehydrogenase / alcohol dehydrogenase: DOM22_19180.
S-Formylglutathione <=> Formate. S-Formylglutathione + H2O <=> Formate + Glutathione (R00527, EC 3.1.2.12). Catalysed by S-formylglutathione hydrolase: fghA (DOM22_19185).
Molybdoenzyme molybdenum cofactor <=> Cytidylyl molybdenum cofactor. Molybdoenzyme molybdenum cofactor + CTP <=> Cytidylyl molybdenum cofactor + Diphosphate (R11582, EC 2.7.7.76). Catalysed by molybdenum cofactor cytidylyltransferase: DOM22_04745.
Propanoate <=> Propanoyl-CoA. ATP + Propanoate + CoA <=> AMP + Diphosphate + Propanoyl-CoA (R00925, EC 6.2.1.1). Catalysed by acetyl-CoA synthetase: DOM22_02255, acs.
D-Tagatose 6-phosphate <=> D-Tagatose 1,6-bisphosphate. D-Tagatose 6-phosphate + ATP <=> D-Tagatose 1,6-bisphosphate + ADP (R03236, EC 2.7.1.11). Catalysed by 6-phosphofructokinase 1: pfkA.
D-Tagatose 6-phosphate <=> D-Tagatose 1,6-bisphosphate. CTP + D-Tagatose 6-phosphate <=> CDP + D-Tagatose 1,6-bisphosphate (R03237, EC 2.7.1.11). Catalysed by 6-phosphofructokinase 1: pfkA.
D-Tagatose 6-phosphate <=> D-Tagatose 1,6-bisphosphate. UTP + D-Tagatose 6-phosphate <=> UDP + D-Tagatose 1,6-bisphosphate (R03238, EC 2.7.1.11). Catalysed by 6-phosphofructokinase 1: pfkA.
D-Tagatose 6-phosphate <=> D-Tagatose 1,6-bisphosphate. ITP + D-Tagatose 6-phosphate <=> IDP + D-Tagatose 1,6-bisphosphate (R03239, EC 2.7.1.11). Catalysed by 6-phosphofructokinase 1: pfkA.
myo-Inositol 4-phosphate <=> myo-Inositol. myo-Inositol 4-phosphate + H2O <=> myo-Inositol + Orthophosphate (R01186, EC 3.1.3.25). Catalysed by myo-inositol-1(or 4)-monophosphatase: DOM22_17370.
4-Aminobutyraldehyde <=> 4-Aminobutanoate. 4-Aminobutyraldehyde + NADP+ + H2O <=> 4-Aminobutanoate + NADPH + H+ (R01986, EC 1.2.1.3). Catalysed by aldehyde dehydrogenase (NAD+): DOM22_12170.
4-Aminobutyraldehyde <=> 4-Aminobutanoate. 4-Aminobutyraldehyde + NAD+ + H2O <=> 4-Aminobutanoate + NADH + H+ (R02549, EC 1.2.1.3). Catalysed by aldehyde dehydrogenase (NAD+): DOM22_12170.
3,4-Dihydroxymandelaldehyde <=> 3,4-Dihydroxyphenylethyleneglycol. 3,4-Dihydroxyphenylethyleneglycol + NAD+ <=> 3,4-Dihydroxymandelaldehyde + NADH + H+ (R04880, EC 1.1.1.1). Catalysed by S-(hydroxymethyl)glutathione dehydrogenase / alcohol dehydrogenase: DOM22_19180.
N-Methylhydantoin <=> N-Carbamoylsarcosine. ATP + N-Methylhydantoin + 2 H2O <=> ADP + Orthophosphate + N-Carbamoylsarcosine (R03187, EC 3.5.2.14). Catalysed by N-methylhydantoinase A: DOM22_15010; N-methylhydantoinase B: DOM22_15015.
L-Glutamate 5-semialdehyde <=> L-Glutamate. L-Glutamate 5-semialdehyde + NAD+ + H2O <=> L-Glutamate + NADH + H+ (R00245, EC 1.2.1.88). Catalysed by RHH-type transcriptional regulator, proline utilization regulon repressor / proline dehydrogenase / delta 1-pyrroline-5-carboxylate dehydrogenase: pruA.
sn-Glycerol 3-phosphate <=> Glycerol. ATP + Glycerol <=> ADP + sn-Glycerol 3-phosphate (R00847, EC 2.7.1.30). Catalysed by glycerol kinase: glpK (DOM22_06280).
sn-Glycerol 3-phosphate <=> Glycerone phosphate. sn-Glycerol 3-phosphate + FAD <=> Glycerone phosphate + FADH2 (R00848, EC 1.1.5.3). Catalysed by glycerol-3-phosphate dehydrogenase: DOM22_00945.
1-Organyl-2-lyso-sn-glycero-3-phosphocholine <=> 1-Radyl-2-acyl-sn-glycero-3-phosphocholine. 1-Radyl-2-acyl-sn-glycero-3-phosphocholine + H2O <=> 1-Organyl-2-lyso-sn-glycero-3-phosphocholine + Carboxylate (R07387, EC 3.1.1.4). Catalysed by phospholipase A1/A2: DOM22_06755.
1,2-Diacyl-sn-glycerol <=> 1,2-Diacyl-3-alpha-D-glucosyl-sn-glycerol. UDP-glucose + 1,2-Diacyl-sn-glycerol <=> UDP + 1,2-Diacyl-3-alpha-D-glucosyl-sn-glycerol (R10850, EC 2.4.1.337). Catalysed by 1,2-diacylglycerol 3-alpha-glucosyltransferase: DOM22_16720.
Phosphatidylglycerophosphate <=> Phosphatidylglycerol. Phosphatidylglycerophosphate + H2O <=> Phosphatidylglycerol + Orthophosphate (R02029, EC 3.1.3.27). Catalysed by phosphatidylglycerophosphatase A: DOM22_02265.
CDP-diacylglycerol + Phosphatidylglycerol <=> Cardiolipin. Phosphatidylglycerol + CDP-diacylglycerol <=> Cardiolipin + CMP (R02030, EC 2.7.8.41). Catalysed by cardiolipin synthase (CMP-forming): pgsA (DOM22_10765).
Cardiolipin <=> Phosphatidylglycerol. 2 Phosphatidylglycerol <=> Cardiolipin + Glycerol (R07390, EC 2.7.8.-). Catalysed by cardiolipin synthase A/B: DOM22_06200, DOM22_12765.
Cardiolipin <=> Phosphatidylglycerol. Phosphatidylglycerol + Phosphatidylethanolamine <=> Cardiolipin + Ethanolamine (R11062, EC 2.7.8.-). Catalysed by cardiolipin synthase C: DOM22_14880, DOM22_19235.
D-Glucose 6-phosphate <=> D-Glucose. ATP + D-Glucose <=> ADP + D-Glucose 6-phosphate (R00299, EC 2.7.1.2). Catalysed by glucokinase: DOM22_16615.
D-Glucose 6-phosphate <=> D-Fructose 6-phosphate (R00771, EC 5.3.1.9). Catalysed by glucose-6-phosphate isomerase: DOM22_16625.
Cys-Gly <=> Glycine + L-Cysteine. Cys-Gly + H2O <=> L-Cysteine + Glycine (R00899, EC 3.4.11.1, 3.4.11.2). Catalysed by leucyl aminopeptidase: DOM22_13585, DOM22_19230; aminopeptidase N: pepN (DOM22_13430).
Glutathione <=> R-S-Glutathione. RX + Glutathione <=> Halide + R-S-Glutathione (R03522, EC 2.5.1.18). Catalysed by glutathione S-transferase: DOM22_06720, DOM22_11840.
R-S-Cysteinylglycine <=> S-Substituted L-cysteine. R-S-Cysteinylglycine + H2O <=> S-Substituted L-cysteine + Glycine (R04951, EC 3.4.11.1, 3.4.11.2). Catalysed by leucyl aminopeptidase: DOM22_13585, DOM22_19230; aminopeptidase N: pepN.
Glutathione disulfide <=> Glutathione. Hydrogen peroxide + 2 Glutathione <=> Glutathione disulfide + 2 H2O (R00274, EC 1.11.1.9). Catalysed by glutathione peroxidase: DOM22_02315, DOM22_07140, DOM22_10620.
Nitroalkane <=> Nitrite. Ethylnitronate + Oxygen + Reduced FMN <=> Acetaldehyde + Nitrite + FMN + H2O (R00025, EC 1.13.12.16). Catalysed by nitronate monooxygenase: DOM22_01510, DOM22_11680.
Peptide <=> L-Proline. Peptide + H2O <=> L-Proline + Peptide (R00135, EC 3.4.11.5). Catalysed by proline iminopeptidase: pip (DOM22_17950).
L-Asparagine <=> L-Aspartate. L-Asparagine + H2O <=> L-Aspartate + Ammonia (R00485, EC 3.5.1.1). Catalysed by L-asparaginase: DOM22_07555, ansB (DOM22_15760).
ITP <=> IMP. ITP + H2O <=> IMP + Diphosphate (R00720, EC 3.6.1.66). Catalysed by XTP/dITP diphosphohydrolase: rdgB; nucleoside triphosphate diphosphatase: DOM22_07925.
ITP <=> IDP. ATP + IDP <=> ADP + ITP (R00722, EC 2.7.4.6). Catalysed by nucleoside-diphosphate kinase: DOM22_19625.
Ethanol <=> Acetaldehyde. Ethanol + NADP+ <=> Acetaldehyde + NADPH + H+ (R00746, EC 1.1.1.2). Catalysed by alcohol dehydrogenase (NADP+): DOM22_01250, DOM22_04980.
Ethanol <=> Acetaldehyde. Ethanol + NAD+ <=> Acetaldehyde + NADH + H+ (R00754, EC 1.1.1.1). Catalysed by S-(hydroxymethyl)glutathione dehydrogenase / alcohol dehydrogenase: DOM22_19180.
P1,P4-Bis(5'-uridyl) tetraphosphate <=> UTP. P1,P4-Bis(5'-uridyl) tetraphosphate + H2O <=> UTP + UMP (R00969, EC 3.6.1.17). Catalysed by bis(5'-nucleosidyl)-tetraphosphatase: DOM22_12735.
Dolichyl phosphate D-mannose <=> GDP-mannose + Dolichyl phosphate. GDP-mannose + Dolichyl phosphate <=> GDP + Dolichyl phosphate D-mannose (R01009, EC 2.4.1.83). Catalysed by dolichol-phosphate mannosyltransferase: DOM22_08290.
ADP-ribose <=> D-Ribose 5-phosphate. ADP-ribose + H2O <=> AMP + D-Ribose 5-phosphate (R01054, EC 3.6.1.13, 3.6.1.-). Catalysed by ADP-ribose diphosphatase: DOM22_03305.
P1,P4-Bis(5'-guanosyl) tetraphosphate <=> GTP. P1,P4-Bis(5'-guanosyl) tetraphosphate + H2O <=> GTP + GMP (R01232, EC 3.6.1.17). Catalysed by bis(5'-nucleosidyl)-tetraphosphatase: DOM22_12735.
Cob(I)alamin <=> Cobamide coenzyme. ATP + Cob(I)alamin <=> Triphosphate + Cobamide coenzyme (R01492, EC 2.5.1.17). Catalysed by cob(I)alamin adenosyltransferase: DOM22_08515.
Pyridoxal <=> Pyridoxamine. Pyridoxamine + H2O + Oxygen <=> Pyridoxal + Ammonia + Hydrogen peroxide (R01710, EC 1.4.3.5). Catalysed by pyridoxamine 5'-phosphate oxidase: pdxH.
Pyridoxal <=> Pyridoxine. Pyridoxine + Oxygen <=> Pyridoxal + Hydrogen peroxide (R01711, EC 1.4.3.5). Catalysed by pyridoxamine 5'-phosphate oxidase: pdxH.
(R)-S-Lactoylglutathione <=> (R)-Lactate. (R)-S-Lactoylglutathione + H2O <=> Glutathione + (R)-Lactate (R01736, EC 3.1.2.6). Catalysed by hydroxyacylglutathione hydrolase: gloB (DOM22_11980).
Imidazole-4-acetaldehyde <=> Imidazole-4-acetate. Imidazole-4-acetaldehyde + NAD+ + H2O <=> Imidazole-4-acetate + NADH + H+ (R04065, EC 1.2.1.3). Catalysed by aldehyde dehydrogenase (NAD+): DOM22_12170.
Arachidonate <=> Phosphatidylcholine. Phosphatidylcholine + H2O <=> 1-Acyl-sn-glycero-3-phosphocholine + Arachidonate (R01317, EC 3.1.1.4). Catalysed by phospholipase A1/A2: DOM22_06755.
Nicotinamide-beta-riboside <=> Nicotinamide. Nicotinamide-beta-riboside + Orthophosphate <=> Nicotinamide + alpha-D-Ribose 1-phosphate (R02294, EC 2.4.2.1). Catalysed by purine-nucleoside phosphorylase: DOM22_19750.
Nicotinamide D-ribonucleotide <=> NAD+. NAD+ + H2O <=> AMP + Nicotinamide D-ribonucleotide (R00103, EC 3.6.1.9). Catalysed by nucleoside triphosphate diphosphatase: DOM22_07925.
Nicotinamide D-ribonucleotide <=> NAD+. ATP + Nicotinamide D-ribonucleotide <=> Diphosphate + NAD+ (R00137, EC 2.7.7.18). Catalysed by nicotinate-nucleotide adenylyltransferase: DOM22_19705.
Nicotinamide D-ribonucleotide <=> Nicotinate D-ribonucleotide. Nicotinamide D-ribonucleotide + H2O <=> Nicotinate D-ribonucleotide + Ammonia (R02322, EC 3.5.1.42). Catalysed by nicotinamide-nucleotide amidase: DOM22_02270.
Deoxycytidine <=> Deoxyuridine. Deoxycytidine + H2O <=> Deoxyuridine + Ammonia (R02485, EC 3.5.4.5). Catalysed by cytidine deaminase: cdd.
Deoxyuridine <=> dUMP. ATP + Deoxyuridine <=> ADP + dUMP (R02099, EC 2.7.1.21). Catalysed by thymidine kinase: DOM22_17735.
Deoxyuridine <=> Uracil. Deoxyuridine + Orthophosphate <=> Uracil + 2-Deoxy-D-ribose 1-phosphate (R02484, EC 2.4.2.2, 2.4.2.1). Catalysed by pyrimidine-nucleoside phosphorylase: DOM22_19745; purine-nucleoside phosphorylase: DOM22_19750.
(R)-S-Lactoylglutathione <=> Methylglyoxal. (R)-S-Lactoylglutathione <=> Glutathione + Methylglyoxal (R02530, EC 4.4.1.5). Catalysed by lactoylglutathione lyase: gloA (DOM22_17930).
beta-D-Fructose 6-phosphate <=> alpha-D-Glucose 6-phosphate. alpha-D-Glucose 6-phosphate <=> beta-D-Fructose 6-phosphate (R02740, EC 5.3.1.9). Catalysed by glucose-6-phosphate isomerase: DOM22_16625.
2-Deoxy-D-ribose 5-phosphate <=> D-Glyceraldehyde 3-phosphate. 2-Deoxy-D-ribose 5-phosphate <=> D-Glyceraldehyde 3-phosphate + Acetaldehyde (R01066, EC 4.1.2.4). Catalysed by deoxyribose-phosphate aldolase: deoC (DOM22_19740).
3-Oxoacyl-[acyl-carrier protein] <=> (3R)-3-Hydroxyacyl-[acyl-carrier protein]. (3R)-3-Hydroxyacyl-[acyl-carrier protein] + NADP+ <=> 3-Oxoacyl-[acyl-carrier protein] + NADPH + H+ (R02767, EC 1.1.1.100). Catalysed by 3-oxoacyl-[acyl-carrier protein] reductase: DOM22_01330, fabG, DOM22_13545, DOM22_18810.
UDP-N-acetylmuramoyl-L-alanine <=> UDP-N-acetylmuramoyl-L-alanyl-D-glutamate. ATP + UDP-N-acetylmuramoyl-L-alanine + D-Glutamate <=> ADP + Orthophosphate + UDP-N-acetylmuramoyl-L-alanyl-D-glutamate (R02783, EC 6.3.2.9). Catalysed by UDP-N-acetylmuramoylalanine--D-glutamate ligase: murD (DOM22_00245), murD (DOM22_03220).
UDP-N-acetylmuramoyl-L-alanyl-gamma-D-glutamyl-L-lysine <=> UDPMurNAc(oyl-L-Ala-D-gamma-Glu-L-Lys-D-Ala-D-Ala). ATP + UDP-N-acetylmuramoyl-L-alanyl-gamma-D-glutamyl-L-lysine + D-Alanyl-D-alanine <=> ADP + Orthophosphate + UDPMurNAc(oyl-L-Ala-D-gamma-Glu-L-Lys-D-Ala-D-Ala) (R04573, EC 6.3.2.10). Catalysed by UDP-N-acetylmuramoyl-tripeptide--D-alanyl-D-alanine ligase: DOM22_03195.
UDPMurNAc(oyl-L-Ala-D-gamma-Glu-L-Lys-D-Ala-D-Ala) <=> MurAc(oyl-L-Ala-D-gamma-Glu-L-Lys-D-Ala-D-Ala)-diphospho-undecaprenol. UDPMurNAc(oyl-L-Ala-D-gamma-Glu-L-Lys-D-Ala-D-Ala) + di-trans,poly-cis-Undecaprenyl phosphate <=> UMP + MurAc(oyl-L-Ala-D-gamma-Glu-L-Lys-D-Ala-D-Ala)-diphospho-undecaprenol (R05629, EC 2.7.8.13). Catalysed by phospho-N-acetylmuramoyl-pentapeptide-transferase: DOM22_03215.
MurAc(oyl-L-Ala-D-gamma-Glu-L-Lys-D-Ala-D-Ala)-diphospho-undecaprenol <=> Undecaprenyl-diphospho-N-acetylmuramoyl-(N-acetylglucosamine)-L-alanyl-gamma-D-glutamyl-L-lysyl-D-alanyl-D-alanine. MurAc(oyl-L-Ala-D-gamma-Glu-L-Lys-D-Ala-D-Ala)-diphospho-undecaprenol + UDP-N-acetyl-alpha-D-glucosamine <=> Undecaprenyl-diphospho-N-acetylmuramoyl-(N-acetylglucosamine)-L-alanyl-gamma-D-glutamyl-L-lysyl-D-alanyl-D-alanine + UDP (R05662, EC 2.4.1.227). Catalysed by UDP-N-acetylglucosamine--N-acetylmuramyl-(pentapeptide) pyrophosphoryl-undecaprenol N-acetylglucosamine transferase: murG.
P1,P4-Bis(5'-xanthosyl) tetraphosphate <=> XTP. P1,P4-Bis(5'-xanthosyl) tetraphosphate + H2O <=> XTP + Xanthosine 5'-phosphate (R02805, EC 3.6.1.17). Catalysed by bis(5'-nucleosidyl)-tetraphosphatase: DOM22_12735.
XTP <=> Xanthosine 5'-phosphate. XTP + H2O <=> Xanthosine 5'-phosphate + Diphosphate (R02720, EC 3.6.1.66). Catalysed by XTP/dITP diphosphohydrolase: rdgB.
Pantetheine <=> Pantetheine 4'-phosphate. ATP + Pantetheine <=> ADP + Pantetheine 4'-phosphate (R02971, EC 2.7.1.33). Catalysed by type III pantothenate kinase: DOM22_18260.
UDP-N-acetylmuramoyl-L-alanine <=> UDP-N-acetylmuramate. ATP + UDP-N-acetylmuramate + L-Alanine <=> ADP + Orthophosphate + UDP-N-acetylmuramoyl-L-alanine (R03193, EC 6.3.2.8). Catalysed by UDP-N-acetylmuramate--alanine ligase: DOM22_03240.
4-Trimethylammoniobutanal <=> 4-Trimethylammoniobutanoate. 4-Trimethylammoniobutanal + NAD+ + H2O <=> 4-Trimethylammoniobutanoate + NADH + H+ (R03283, EC 1.2.1.3). Catalysed by aldehyde dehydrogenase (NAD+): DOM22_12170.
Carbamate <=> Carbamoyl phosphate. ATP + Carbamate <=> ADP + Carbamoyl phosphate (R01395, EC 6.3.5.5). Catalysed by carbamoyl-phosphate synthase large subunit: carB; carbamoyl-phosphate synthase small subunit: DOM22_16060.
D-Allose 6-phosphate <=> D-Allulose 6-phosphate (R09030, EC 5.3.1.6). Catalysed by ribose 5-phosphate isomerase B: DOM22_10270.
L-Selenocysteine <=> L-Alanine + Hydrogen selenide. L-Selenocysteine + Reduced acceptor <=> Hydrogen selenide + L-Alanine + Acceptor (R03599, EC 4.4.1.16). Catalysed by cysteine desulfurase / selenocysteine lyase: DOM22_00870.
Linoleate <=> Phosphatidylcholine. Phosphatidylcholine + H2O <=> 1-Acyl-sn-glycero-3-phosphocholine + Linoleate (R07064, EC 3.1.1.4). Catalysed by phospholipase A1/A2: DOM22_06755.
Glutaminyl-tRNA <=> L-Glutamine. ATP + L-Glutamine + tRNA(Gln) <=> AMP + Diphosphate + Glutaminyl-tRNA (R03652, EC 6.1.1.18). Catalysed by glutaminyl-tRNA synthetase: DOM22_13305.
Phylloquinone <=> Phylloquinol. Phylloquinone + NADH + H+ <=> Phylloquinol + NAD+ (R03816, EC 1.6.5.2). Catalysed by NAD(P)H dehydrogenase (quinone): DOM22_18675.
Glutaminyl-tRNA <=> L-Glutamyl-tRNA(Gln). Glutaminyl-tRNA + L-Glutamate + Orthophosphate + ADP <=> L-Glutamyl-tRNA(Gln) + L-Glutamine + ATP + H2O (R03905, EC 6.3.5.7). Catalysed by aspartyl-tRNA(Asn)/glutamyl-tRNA(Gln) amidotransferase subunit A: gatA (DOM22_00270); aspartyl-tRNA(Asn)/glutamyl-tRNA(Gln) amidotransferase subunit B: DOM22_00275; aspartyl-tRNA(Asn)/glutamyl-tRNA(Gln) amidotransferase subunit C: DOM22_00265.
L-Glutamyl-tRNA(Gln) <=> L-Glutamate. ATP + L-Glutamate + tRNA(Gln) <=> AMP + Diphosphate + L-Glutamyl-tRNA(Gln) (R03651, EC 6.1.1.24). Catalysed by nondiscriminating glutamyl-tRNA synthetase: DOM22_12450.
3-Hydroxyisovaleryl-CoA <=> 3-Methylcrotonyl-CoA. 3-Hydroxyisovaleryl-CoA <=> 3-Methylcrotonyl-CoA + H2O (R04137, EC 4.2.1.17). Catalysed by 3-hydroxyacyl-CoA dehydrogenase / enoyl-CoA hydratase / 3-hydroxybutyryl-CoA epimerase: DOM22_11345.
(2S,3S)-3-Hydroxy-2-methylbutanoyl-CoA <=> 2-Methylacetoacetyl-CoA. (2S,3S)-3-Hydroxy-2-methylbutanoyl-CoA + NAD+ <=> 2-Methylacetoacetyl-CoA + NADH + H+ (R04203, EC 1.1.1.35). Catalysed by 3-hydroxyacyl-CoA dehydrogenase / enoyl-CoA hydratase / 3-hydroxybutyryl-CoA epimerase: DOM22_11345.
(2S,3S)-3-Hydroxy-2-methylbutanoyl-CoA <=> 2-Methylbut-2-enoyl-CoA. (2S,3S)-3-Hydroxy-2-methylbutanoyl-CoA <=> 2-Methylbut-2-enoyl-CoA + H2O (R04204, EC 4.2.1.17). Catalysed by 3-hydroxyacyl-CoA dehydrogenase / enoyl-CoA hydratase / 3-hydroxybutyryl-CoA epimerase: DOM22_11345.
5-Hydroxyindoleacetaldehyde <=> 5-Hydroxyindoleacetate. 5-Hydroxyindoleacetaldehyde + NAD+ + H2O <=> 5-Hydroxyindoleacetate + H+ + NADH (R04903, EC 1.2.1.3). Catalysed by aldehyde dehydrogenase (NAD+): DOM22_12170.
Se-Methyl-L-selenocysteine <=> Methaneselenol. Se-Methyl-L-selenocysteine + H2O <=> Pyruvate + Ammonia + Methaneselenol (R09366, EC 4.4.1.1). Catalysed by cystathionine gamma-lyase: DOM22_19520.
L-Selenomethionine <=> Methaneselenol. L-Selenomethionine + H2O <=> Methaneselenol + Ammonia + 2-Oxobutanoate (R04770, EC 4.4.1.1, 4.4.1.11). Catalysed by cystathionine gamma-lyase: DOM22_19520; methionine-gamma-lyase: DOM22_07485.
L-Selenomethionine <=> Selenomethionyl-tRNA(Met). ATP + L-Selenomethionine + tRNA(Met) <=> AMP + Diphosphate + Selenomethionyl-tRNA(Met) (R04773, EC 6.1.1.10). Catalysed by methionyl-tRNA synthetase: metG (DOM22_09495).
trans-3-Chloroacrylic acid <=> trans-3-Chloroallyl aldehyde. trans-3-Chloroallyl aldehyde + H2O <=> trans-3-Chloroacrylic acid + 2 H+ (R05237, EC 1.2.1.3). Catalysed by aldehyde dehydrogenase (NAD+): DOM22_12170.
trans-3-Chloroallyl aldehyde <=> trans-3-Chloro-2-propene-1-ol. trans-3-Chloro-2-propene-1-ol + NAD+ <=> trans-3-Chloroallyl aldehyde + NADH + H+ (R05233, EC 1.1.1.1). Catalysed by S-(hydroxymethyl)glutathione dehydrogenase / alcohol dehydrogenase: DOM22_19180.
cis-3-Chloroacrylic acid <=> cis-3-Chloroallyl aldehyde. cis-3-Chloroallyl aldehyde + H2O <=> cis-3-Chloroacrylic acid + 2 H+ (R05238, EC 1.2.1.3). Catalysed by aldehyde dehydrogenase (NAD+): DOM22_12170.
cis-3-Chloroallyl aldehyde <=> cis-3-Chloro-2-propene-1-ol. cis-3-Chloro-2-propene-1-ol + NAD+ <=> cis-3-Chloroallyl aldehyde + NADH + H+ (R05234, EC 1.1.1.1). Catalysed by S-(hydroxymethyl)glutathione dehydrogenase / alcohol dehydrogenase: DOM22_19180.
Chloroacetic acid <=> Chloroacetaldehyde. Chloroacetaldehyde + NAD+ + H2O <=> Chloroacetic acid + NADH + H+ (R05286, EC 1.2.1.3). Catalysed by aldehyde dehydrogenase (NAD+): DOM22_12170.
cis-2-Chloro-4-carboxymethylenebut-2-en-1,4-olide <=> 2-Chloromaleylacetate. cis-2-Chloro-4-carboxymethylenebut-2-en-1,4-olide + H2O <=> 2-Chloromaleylacetate (R05511, EC 3.1.1.45). Catalysed by carboxymethylenebutenolidase: DOM22_08075.
L-Allothreonine <=> Glycine. L-Allothreonine <=> Glycine + Acetaldehyde (R06171, EC 4.1.2.48). Catalysed by threonine aldolase: DOM22_11480.
1-(1-Alkenyl)-sn-glycero-3-phosphoethanolamine <=> O-1-Alk-1-enyl-2-acyl-sn-glycero-3-phosphoethanolamine. O-1-Alk-1-enyl-2-acyl-sn-glycero-3-phosphoethanolamine + H2O <=> 1-(1-Alkenyl)-sn-glycero-3-phosphoethanolamine + Carboxylate (R07379, EC 3.1.1.4). Catalysed by phospholipase A1/A2: DOM22_06755.
(R)-Lipoate <=> Lipoyl-AMP. ATP + (R)-Lipoate <=> Diphosphate + Lipoyl-AMP (R07770, EC 6.3.1.20). Catalysed by lipoate---protein ligase: lplA.
4-Fluoromuconolactone <=> 2-Maleylacetate. 4-Fluoromuconolactone + H2O <=> 2-Maleylacetate + Hydrofluoric acid (R08121, EC 3.1.1.45). Catalysed by carboxymethylenebutenolidase: DOM22_08075.
L-Allothreonine <=> L-2-Amino-3-oxobutanoic acid. L-Allothreonine + NADP+ <=> L-2-Amino-3-oxobutanoic acid + NADPH + H+ (R10851, EC 1.1.1.381). Catalysed by 3-hydroxy acid dehydrogenase / malonic semialdehyde reductase: DOM22_06955.
(S)-2-Aminobutanoate <=> 2-Oxobutanoate. (S)-2-Aminobutanoate + 2-Oxoglutarate <=> 2-Oxobutanoate + L-Glutamate (R10991, EC 2.6.1.42). Catalysed by branched-chain amino acid aminotransferase: DOM22_18000.
(S)-2-Aminobutanoate <=> gamma-L-Glutamyl-L-2-aminobutyrate. ATP + L-Glutamate + (S)-2-Aminobutanoate <=> ADP + Orthophosphate + gamma-L-Glutamyl-L-2-aminobutyrate (R10993, EC 6.3.2.2). Catalysed by glutamate---cysteine ligase: gshA.
(R)-Lipoate <=> Enzyme N6-(lipoyl)lysine. ATP + (R)-Lipoate + [Lipoyl-carrier protein]-L-lysine <=> Protein N6-(lipoyl)lysine + AMP + Diphosphate (R11143, EC 6.3.1.20). Catalysed by lipoate---protein ligase: lplA.
H. pylori KDO2-lipid IVA <=> Stearoyl-KDO2-lipid IVA. Octadecanoyl-[acyl-carrier protein] + H. pylori KDO2-lipid IVA <=> Stearoyl-KDO2-lipid IVA + Acyl-carrier protein (R12193, EC 2.3.1.-). Catalysed by Kdo2-lipid IVA lauroyltransferase/acyltransferase: DOM22_07990.
(R)-Lipoate <=> Lipoylprotein. ATP + (R)-Lipoate + Glycine cleavage system H <=> Lipoylprotein + AMP + Diphosphate (R12433, EC 6.3.1.20). Catalysed by lipoate---protein ligase: lplA.
Dihydrolipoate <=> Dihydrolipoyl-AMP. ATP + Dihydrolipoate <=> Dihydrolipoyl-AMP + Diphosphate (R12434). Catalysed by lipoate---protein ligase: lplA.
Acyl-[acyl-carrier protein] + Malonyl-[acyl-carrier protein] <=> 3-Oxoacyl-[acyl-carrier protein] + CO2 + Acyl-carrier protein (R02768, EC 2.3.1.179, 2.3.1.41). Catalysed by 3-oxoacyl-[acyl-carrier-protein] synthase I: DOM22_14280, DOM22_14315; 3-oxoacyl-[acyl-carrier-protein] synthase II: fabF, DOM22_14300.

Other genes on the map:
DOM22_12255: nitrogen fixation protein FixP [K00406]
DOM22_12250: cbb3-type cytochrome c oxidase subunit 3 [K00407]
DOM22_03760: acyl-CoA desaturase [K00507; EC 1.14.19.1]
atpB (DOM22_00045): ATP synthase F0 subunit A [K02108]
DOM22_11005: hypothetical protein [K02109]
DOM22_19970: hypothetical protein [K02109]
DOM22_19975: hypothetical protein [K02109]
DOM22_00050: hypothetical protein [K02110]
DOM22_19960: F0F1 ATP synthase subunit alpha [K02111; EC 7.1.2.2, 7.2.2.1]
atpD (DOM22_19950): F0F1 ATP synthase subunit beta [K02112; EC 7.1.2.2, 7.2.2.1]
atpH (DOM22_19965): ATP synthase F1 subunit delta [K02113]
atpC (DOM22_19945): ATP synthase F1 subunit epsilon [K02114]
atpG (DOM22_19955): ATP synthase F1 subunit gamma [K02115]
ctaD (DOM22_01350): cytochrome c oxidase subunit I [K02274; EC 7.1.1.9]
coxB (DOM22_01345): cytochrome c oxidase subunit II [K02275; EC 7.1.1.9]
DOM22_01355: cytochrome c oxidase subunit 3 family protein [K02276; EC 7.1.1.9]
DOM22_01360: hypothetical protein [K02277; EC 7.1.1.9]
DOM22_08015: glycosyltransferase family 9 protein [K02843; EC 2.4.99.24]
DOM22_03160: cell division protein [K03587; EC 3.4.16.4]
DOM22_00760: monofunctional biosynthetic peptidoglycan transglycosylase [K03814; EC 2.4.99.28]
DOM22_04600: monofunctional biosynthetic peptidoglycan transglycosylase [K03814; EC 2.4.99.28]
DOM22_03650: NAD(P)/FAD-dependent oxidoreductase [K03885; EC 1.6.5.9]
DOM22_18120: penicillin-binding protein [K05364]
DOM22_17450: penicillin-binding protein 1B [K05365; EC 2.4.99.28, 3.4.16.4]
DOM22_19335: penicillin-binding protein 1A [K05366; EC 2.4.99.28, 3.4.16.4]
mrdA (DOM22_13030): penicillin-binding protein 2 [K05515; EC 3.4.16.4]
dacB (DOM22_03060): D-alanyl-D-alanine carboxypeptidase/D-alanyl-D-alanine-endopeptidase [K07259; EC 3.4.16.4, 3.4.21.-]
DOM22_03340: D-alanyl-D-alanine carboxypeptidase family protein [K07260; EC 3.4.17.14]
DOM22_12245: cytochrome C oxidase Cbb3 [K15862; EC 7.1.1.9]
DOM22_02600: hypothetical protein [K16937; EC 1.8.5.2]
DOM22_06210: DoxX family protein [K16937; EC 1.8.5.2]
DOM22_10600: D-alanyl-D-alanine carboxypeptidase [K21469; EC 3.4.16.4]

Modules complete in this genome:
Cysteine biosynthesis, serine => cysteine (M00021)
C10-C20 isoprenoid biosynthesis, bacteria (M00364)
Adenine ribonucleotide biosynthesis, IMP => ADP,ATP (M00049)
Guanine ribonucleotide biosynthesis, IMP => GDP,GTP (M00050)
Pyrimidine ribonucleotide biosynthesis, UMP => UDP/UTP,CDP/CTP (M00052)
Cytochrome c oxidase, cbb3-type (M00156)
Deoxyribonucleotide biosynthesis, ADP/GDP/CDP/UDP => dATP/dGTP/dCTP/dUTP (M00053)
beta-Oxidation, acyl-CoA synthesis (M00086)
CMP-KDO biosynthesis, ribulose-5P => CMP-KDO (M00063)
Cysteine biosynthesis, homocysteine + serine => cysteine (M00338)
Histidine degradation, histidine => N-formiminoglutamate => glutamate (M00045)
NADH:quinone oxidoreductase, prokaryotes (M00144)
Citrate cycle, first carbon oxidation, oxaloacetate => 2-oxoglutarate (M00010)
Citrate cycle, second carbon oxidation, 2-oxoglutarate => oxaloacetate (M00011)
Glycolysis, core module involving three-carbon compounds (M00002)
PRPP biosynthesis, ribose-5P => PRPP (M00005)
Glycolysis (Embden-Meyerhof pathway), glucose => pyruvate (M00001)
NAD biosynthesis, aspartate => quinolinate => NAD (M00115)
Pentose phosphate pathway, non-oxidative phase, fructose-6P => ribose-5P (M00007)
Citrate cycle (TCA cycle, Krebs cycle) (M00009)
Proline biosynthesis, glutamate => proline (M00015)
Coenzyme A biosynthesis, pantothenate => CoA (M00120)
Cytochrome c oxidase, prokaryotes (M00155)
UDP-Glc biosynthesis, Glc => UDP-Glc (M00549)
Glycine cleavage system (M00621)
F-type ATPase, prokaryotes and chloroplasts (M00157)
CAM (Crassulacean acid metabolism), dark (M00168)
Pyruvate oxidation, pyruvate => acetyl-CoA (M00307)
beta-Oxidation (M00087)
Phosphatidylethanolamine (PE) biosynthesis, PA => PS => PE (M00093)
CAM (Crassulacean acid metabolism), light (M00169)
Pyrimidine deoxyribonucleotide biosynthesis, UDP => dTTP (M00938)
Proline degradation, proline => glutamate (M00970)
UDP-GlcNAc biosynthesis, prokaryotes, Fru-6P => UDP-GlcNAc (M00909)
Aerobactin biosynthesis, lysine => aerobactin (M00918)
UDP-MurNAc biosynthesis, Fru-6P => UDP-MurNAc (M00995)
PreQ1 biosynthesis, GTP => 7-Aminomethyl-7-deazaguanine (M00988)
dTDP-D-Fuc4NAc biosynthesis, Glc-1P => dTDP-D-Fuc4NAc (M01025)
Methylcitrate cycle (M00982)
GDP-Man biosynthesis, Fru-6P => GDP-Man (M01000)
